One carbon pool by folate in Sanguibacteroides justesenii
Subsystem of 1547597.7 (emmamglass/ProbioticsAndWomensHealth), a genome-scale metabolic model of Sanguibacteroides justesenii. It holds 17 reactions and 12 genes.
The model file names no subsystems; reactions are grouped by the subsystem or pathway that their identifiers have in BiGG, VMH, KEGG or MetaCyc, so a group may be only a fragment of its pathway.
Gene identifiers with a prefix, such as buy:D8S85_18575, appear to be sequence matches in KEGG and can belong to other species.

reaction | equation | compartment | EC | gene rule | PMID
RXN-6321 | 5-Formyltetrahydrofolate + H+ -> 5-10-Methenyltetrahydrofolate + H2O | cytosol | 2.1.2.10 | buy:D8S85_18575 | -
N2-Formyl-N1-(5-phospho-D-ribosyl)glycinamide formyltransferase | 2 H+ + Tetrahydrofolate + N-Formyl-GAR <-> H2O + 5-10-Methenyltetrahydrofolate + GAR | cytosol | 2.1.2.2 | buy:D8S85_12645 | -
Methenyltetrahydrofolate Cyclohydrolase | H+ + 10-Formyltetrahydrofolate <-> H2O + 5-10-Methenyltetrahydrofolate | cytosol | 3.5.4.9 | buy:D8S85_08570 | -
Methylenetetrahydrofolate Dehydrogenase (Nadp+) | NADPH + 5-10-Methenyltetrahydrofolate <-> NADP + 5-10-Methylenetetrahydrofolate | cytosol | 1.5.1.5 | buy:D8S85_08570 | -
5-Methyltetrahydrofolate:Nad+ Oxidoreductase | NADH + H+ + 5-10-Methylenetetrahydrofolate <-> NAD + 5-Methyltetrahydrofolate | cytosol | 1.5.1.20 | buy:D8S85_03070 | -
5,10-methylenetetrahydrofolate reductase (FADH)-(NADP) | NADPH + H+ + 5-10-Methylenetetrahydrofolate <-> NADP + 5-Methyltetrahydrofolate | cytosol | 1.5.1.20 | buy:D8S85_03070 | -
5-Formiminotetrahydrofolate ammonia-lyase (cyclizing) | 5-Formiminotetrahydrofolate + 2 H+ <-> NH3 + 5-10-Methenyltetrahydrofolate | cytosol | 4.3.1.4 | buy:D8S85_02370 | -
5-Formyltetrahydrofolate Cyclo-Ligase | ATP + 5-Formyltetrahydrofolate -> ADP + Phosphate + 5-10-Methenyltetrahydrofolate | cytosol | 6.3.3.2 | buy:D8S85_08805 or lpil:LIP_0154 | -
5-Formyltetrahydrofolate:L-glutamate N-formiminotransferase | L-Glutamate + 5-Formyltetrahydrofolate -> N-Formyl-L-glutamate + H+ + Tetrahydrofolate | cytosol | 2.1.2.5 | buy:D8S85_02370 | -
Formate--Tetrahydrofolate Ligase | ATP + Formate + Tetrahydrofolate <-> 10-Formyltetrahydrofolate + ADP + Phosphate | cytosol | 6.3.4.3 | buy:D8S85_02570 | -
10-Formyltetrahydrofolate:L-methionyl-tRNA N-formyltransferase | L-Methionyl-tRNA + 10-Formyltetrahydrofolate <-> N-Formylmethionyl-tRNA + H+ + Tetrahydrofolate | cytosol | 2.1.2.9 | buy:D8S85_04820 or exm:U719_10860 or srb:P148_SR1C001G0826 | -
5,6,7,8-Tetrahydrofolate:Nadp+ Oxidoreductase | Folate + 2 NADPH + 2 H+ <-> 2 NADP + Tetrahydrofolate | cytosol | 1.5.1.3 | buy:D8S85_08750 | -
5,6,7,8-tetrahydrofolate:NADP+ oxidoreductase | NADP + Tetrahydrofolate <-> NADPH + H+ + Dihydrofolate | cytosol | 1.5.1.3 | buy:D8S85_08750 | -
Dihydrofolate:NAD+ oxidoreductase | NAD + Dihydrofolate <-> NADH + H+ + Folate | cytosol | 1.5.1.3 | buy:D8S85_08750 | -
5,6,7,8-Tetrahydrofolate:NAD+ oxidoreductase | 2 NAD + Tetrahydrofolate <-> 2 NADH + 2 H+ + Folate | cytosol | 1.5.1.3 | buy:D8S85_08750 | -
Dihydrofolate:NADP+ oxidoreductase | NADP + Dihydrofolate <-> NADPH + H+ + Folate | cytosol | 1.5.1.3 | buy:D8S85_08750 | -
5,6,7,8-Tetrahydrofolate:NAD+ oxidoreductase | NADH + H+ + Dihydrofolate <-> NAD + Tetrahydrofolate | cytosol | 1.5.1.3 | buy:D8S85_08750 | -

Genes: buy:D8S85_18575, buy:D8S85_02570, buy:D8S85_04820, exm:U719_10860, srb:P148_SR1C001G0826, buy:D8S85_12645, buy:D8S85_08570, buy:D8S85_08805, lpil:LIP_0154, buy:D8S85_03070, buy:D8S85_08750, buy:D8S85_02370